Path2Models BMID000000140653: Taurine and hypotaurine metabolism
Organism: Shigella flexneri 2a str. 301
8 reactions and 15 genes.
The model assigns no subsystems; reactions are grouped by the KEGG pathway of their KEGG reaction, so a group may be only a fragment of its pathway. Arrows are two-way because the pipeline did not curate directions.

- CoA + acetyl phosphate(2-) <=> acetyl-CoA(4-) + phosphate in the intracellular. acetyl-CoA:phosphate acetyltransferase (EC 2.3.1.8), encoded by pta [SF2373] or MetaCyc_GD39_220396_MONOMER. KEGG R00230.
- H(+) + L-cysteate(1-) <=> CO(2) + taurine in the intracellular. 3-Sulfo-L-alanine carboxy-lyase (taurine-forming) (EC 4.1.1.-, 4.1.1.15, 4.1.1.29), encoded by gadB [SF1734] or gadA [SF3594]. KEGG R01682.
- CO(2) + ammonioacetaldehyde + succinate(2-) + HSO(3)(-) <=> 2-oxoglutarate + taurine + dioxygen in the intracellular. Taurine, 2-oxoglutarate:O2 oxidoreductase (sulfite-forming) (EC 1.14.11.17), encoded by tauD [SF0250] or MetaCyc_GD39_218228_MONOMER. KEGG R05320.
- H2O + NAD(+) + L-glutamate <=> H(+) + NADH(2-) + NH4(+) + 2-oxoglutarate in the intracellular. L-glutamate:NAD+ oxidoreductase (deaminating) (EC 1.4.1.2, 1.4.1.3, 1.4.1.4), encoded by gdhA [SF1462] or aspC [SF0925] or gltB [SF3252] or gltD [SF3253]. KEGG R00243.
- H2O + L-alanine zwitterion + NAD(+) <=> H(+) + NADH(2-) + NH4(+) + pyruvate in the intracellular. L-Alanine:NAD+ oxidoreductase (deaminating) (EC 1.4.1.1), encoded by SF2366. KEGG R00396.
- taurine + (5-L-Glutamyl)-peptide <=> a peptide + 5-Glutamyl-taurine in the intracellular. (5-L-glutamyl)-peptide:taurine 5-glutamyltransferase (EC 2.3.2.2), encoded by ggt [SF3464]. KEGG R01687.
- H(+) + 3-sulfino-L-alanine <=> CO(2) + hypotaurine zwitterion in the intracellular. 3-Sulfino-L-alanine carboxy-lyase (EC 4.1.1.15, 4.1.1.29), encoded by gadB [SF1734] or gadA [SF3594]. KEGG R02466.
- acetyl phosphate(2-) + ADP <=> acetate + ATP in the intracellular. ATP:acetate phosphotransferase (EC 2.7.2.1, 2.7.2.15), encoded by ackA [SF2372] or MetaCyc_GD39_221204_MONOMER or MetaCyc_GD39_220395_MONOMER. KEGG R00315.

Genes: tauD, MetaCyc_GD39_218228_MONOMER, pta, MetaCyc_GD39_220396_MONOMER, gadB, gadA, ggt, ackA, MetaCyc_GD39_221204_MONOMER, MetaCyc_GD39_220395_MONOMER, gdhA, aspC, gltB, gltD, SF2366